Pathway: Fructose and mannose metabolism - Caulobacter sp. NIBR1757
KEGG pathway caub00051
Organism: Caulobacter sp. NIBR1757 (Prokaryotes > Bacteria > Alphaproteobacteria > Caulobacter)
Projected from a reference pathway through KEGG orthologs, so not all of it need apply to this organism.
Only part of this genome's gene assignments is listed here.
Class: Metabolism > Carbohydrate metabolism

## GDP-L-Fuc biosynthesis, GDP-Man => GDP-L-Fuc (module M01016, complete in this genome)
Step 1: GDP-mannose => GDP-4-dehydro-6-deoxy-D-mannose. GDP-mannose <=> GDP-4-dehydro-6-deoxy-D-mannose + H2O (R00888, EC 4.2.1.47). Catalysed by GDPmannose 4,6-dehydratase: gmd (AMEJIAPC_02992).
Step 2: GDP-4-dehydro-6-deoxy-D-mannose => GDP-L-fucose. GDP-L-fucose + NADP+ <=> GDP-4-dehydro-6-deoxy-D-mannose + NADPH + H+ (R05692, EC 1.1.1.271). Catalysed by GDP-L-fucose synthase: fcl (AMEJIAPC_02993).

## Further reactions
- D-Mannose 6-phosphate <=> D-Mannose 1-phosphate (R01818, EC 5.4.2.8). Catalysed by phosphomannomutase / phosphoglucomutase: algC (AMEJIAPC_03071).
- D-Fructose => D-Fructose 6-phosphate. ATP + D-Fructose <=> ADP + D-Fructose 6-phosphate (R00760, EC 2.7.1.4). Catalysed by fructokinase: gmuE (AMEJIAPC_02996).
- D-Fructose 1,6-bisphosphate => D-Fructose 6-phosphate. D-Fructose 1,6-bisphosphate + H2O <=> D-Fructose 6-phosphate + Orthophosphate (R00762, EC 3.1.3.11). Catalysed by fructose-1,6-bisphosphatase I: fbp (AMEJIAPC_03012); fructose-1,6-bisphosphatase II / sedoheptulose-1,7-bisphosphatase: glpX (AMEJIAPC_01771).
- D-Fructose 1,6-bisphosphate <=> D-Glyceraldehyde 3-phosphate. D-Fructose 1,6-bisphosphate <=> Glycerone phosphate + D-Glyceraldehyde 3-phosphate (R01068, EC 4.1.2.13). Catalysed by fructose-bisphosphate aldolase, class II: fda (AMEJIAPC_00904).
- D-Glyceraldehyde 3-phosphate <=> Glycerone phosphate (R01015, EC 5.3.1.1). Catalysed by triosephosphate isomerase (TIM): tpiA (AMEJIAPC_02324).
- D-Fructose 1-phosphate <=> Glycerone phosphate + D-Glyceraldehyde (R02568, EC 4.1.2.13). Catalysed by fructose-bisphosphate aldolase, class II: fda.
- D-Mannose => D-Mannose 6-phosphate. Protein N(pi)-phospho-L-histidine + D-Mannose <=> Protein histidine + D-Mannose 6-phosphate (R02630, EC 2.7.1.191). Catalysed by mannose PTS system EIIA component: manX (AMEJIAPC_00305).
- D-Allose 6-phosphate <=> D-Allulose 6-phosphate (R09030, EC 5.3.1.6). Catalysed by ribose 5-phosphate isomerase B: ywlF (AMEJIAPC_01328).

## Modules complete in this genome
- GDP-L-Fuc biosynthesis, GDP-Man => GDP-L-Fuc (M01016)
